One subsystem of AGORA2 Staphylococcus aureus subsp aureus ATCC BAA 39, a genome-scale metabolic model of Staphylococcus aureus subsp aureus ATCC BAA 39, version 2.01: 186 reactions and 112 genes.

- ATP + H2O → ADP + H+ + phosphate in the cytosol. Demand for ATP, Cytosolic, no gene assigned.
- → DNA replication in the cytosol. DNA replication, encoded by unknown gene and HMPREF0783_RS12820 and HMPREF0783_RS12350 and HMPREF0783_RS14375 and HMPREF0783_RS12955 and HMPREF0783_RS08190 and HMPREF0783_RS13580 and HMPREF0783_RS13575 and HMPREF0783_RS08195 and HMPREF0783_RS11785 and HMPREF0783_RS12815 and HMPREF0783_RS12475 and HMPREF0783_RS08215 and HMPREF0783_RS08210 and HMPREF0783_RS10685 and HMPREF0783_RS14175 and (HMPREF0783_RS10060 or HMPREF0783_RS04775 or HMPREF0783_RS17685 or HMPREF0783_RS17690) and unknown gene and HMPREF0783_RS11880 and HMPREF0783_RS14260 and HMPREF0783_RS03870 and HMPREF0783_RS03865 and unknown gene.
- → Protein biosynthesis in the cytosol. Protein biosynthesis, encoded by HMPREF0783_RS05445 and HMPREF0783_RS17530 and HMPREF0783_RS05495 and HMPREF0783_RS03850 and HMPREF0783_RS03845 and HMPREF0783_RS14355 and HMPREF0783_RS10055 and HMPREF0783_RS17535 and HMPREF0783_RS14240 and HMPREF0783_RS17560 and HMPREF0783_RS05520 and HMPREF0783_RS14770 and HMPREF0783_RS12135 and HMPREF0783_RS17610 and HMPREF0783_RS05505 and HMPREF0783_RS13055 and HMPREF0783_RS17570 and unknown gene and HMPREF0783_RS05450 and HMPREF0783_RS05535 and HMPREF0783_RS05570 and HMPREF0783_RS05560 and HMPREF0783_RS14775 and HMPREF0783_RS05470 and HMPREF0783_RS14140 and HMPREF0783_RS17620 and (HMPREF0783_RS10870 or HMPREF0783_RS10865) and HMPREF0783_RS11905 and HMPREF0783_RS11640 and HMPREF0783_RS12410 and (HMPREF0783_RS18770 or HMPREF0783_RS13675 or HMPREF0783_RS12530) and HMPREF0783_RS11995 and HMPREF0783_RS11910 and HMPREF0783_RS15515 and HMPREF0783_RS05480 and HMPREF0783_RS12355 and HMPREF0783_RS10720 and HMPREF0783_RS11475 and HMPREF0783_RS12195 and HMPREF0783_RS11695 and HMPREF0783_RS17170 and HMPREF0783_RS08230 and HMPREF0783_RS05490 and HMPREF0783_RS14050 and HMPREF0783_RS14470 and HMPREF0783_RS14830 and HMPREF0783_RS05550 and HMPREF0783_RS05400 and HMPREF0783_RS14225 and HMPREF0783_RS05545 and HMPREF0783_RS04895 and HMPREF0783_RS10065 and HMPREF0783_RS05555 and HMPREF0783_RS10825 and HMPREF0783_RS05515 and (HMPREF0783_RS13670 or HMPREF0783_RS05500) and HMPREF0783_RS11890 and HMPREF0783_RS05485 and HMPREF0783_RS05530 and HMPREF0783_RS12060 and HMPREF0783_RS12050 and HMPREF0783_RS05525 and HMPREF0783_RS12130 and HMPREF0783_RS08260 and HMPREF0783_RS14315 and HMPREF0783_RS05510 and HMPREF0783_RS17565 and HMPREF0783_RS05440 and HMPREF0783_RS05405 and HMPREF0783_RS03840 and HMPREF0783_RS08185 and HMPREF0783_RS05430 and HMPREF0783_RS05565 and HMPREF0783_RS05540 and HMPREF0783_RS05475 and unknown genes.
- → RNA transcription in the cytosol. RNA transcription, encoded by unknown gene and HMPREF0783_RS14085 and HMPREF0783_RS05435 and HMPREF0783_RS12480 and HMPREF0783_RS08180 and HMPREF0783_RS17550 and HMPREF0783_RS08290 and HMPREF0783_RS17545 and HMPREF0783_RS14265 and unknown gene and HMPREF0783_RS14230 and HMPREF0783_RS13040 and HMPREF0783_RS08285.
Boundary reactions, cytosol, leaves the system: 4-Hydroxy-benzyl alcohol; 5-deoxyribose; 5-Methylthio-D-ribose; S-Adenosyl-4-methylthio-2-oxobutanoate; Hydroquinone; Sodium; Biotin; 5-Deoxyadenosine; teichuronic acid (GlcA + GalNac, 45 repeating unit).
Boundary reactions, cytosol, both ways: 4,5-dihydroxy-2,3-pentanedione; Produced biomass; Peptidoglycan polymer (n-1 subunits); Sulfur.
Boundary reactions, extracellular space, both ways: 2-Oxobutanoate; 4-Amino-5-hydroxymethyl-2-methylpyrimidine; 5-Aminosalicylic Acid (Mesalamine); 7-Aminoclonazepam; Acetate; N-Acetyl-5-Aminosalicylic Acid; Acetaldehyde; N-acetyl-D-glucosamine; N-Acetylisoniazid; N-acetylneuraminate; (R)-Acetoin; Adenine; Adenosine; Adenosylcobalamin; 2-Oxoglutarate; D-alanine; L-alanine; L-alanyl-L-aspartate; L-alanyl-L-glutamine; L-alanyl-L-glutamate; L-alanylglycine; L-alanyl-L-histidine; L-alanyl-L-leucine; L-alanyl-L-threonine; 7-Amino Nitrozepam; L-arabinose; Arbutin; L-arginine; Arsenobetaine; arsenite; arsenate; L-aspartate; Biotin; benzoate; Benzamide; calcium(2+); Cob(I)alamin; Cadmium; L-cysteinylglycine; Chloramphenicol; Choline; Choline sulfate; Citrate; Chloride; Carbon dioxide; Co2+; L-Carnitine; crotonobetaine; Cu2+; L-cysteine; Cytidine; Clonazepam; 2-deoxyadenosine; Deoxycytidine; Gemcitabine; 2,2-Difluorodeoxyuridine; Deoxyguanosine; Diacetyl; Deoxyinosine; 2-deoxy-D-ribose; Deoxyuridine; Ethanol; formaldehyde; Fe2+; Fe3+; Ferrichrome; Folate; Formate; D-Fructose; L-Fucose 1-phosphate; D-Glucose 6-phosphate; D-Galactose; galactitol; D-Glucosamine; gamma-butyrobetaine; D-glucose; D-gluconate; L-glutamine; L-glutamate; Glycine; Glycyl-L-asparagine; Glycyl-L-aspartate; glycine betaine; Glycerol; Glycerol 3-phosphate; Gly-Cys; Glycyl-L-glutamine; Glycyl-L-glutamate; Glycylleucine; Glycyl-L-methionine; Glycylphenylalanine; Glycylproline; Glycyl-L-tyrosine; proton; Water; Hydrogen sulfide; Hg2+; L-histidine; L-isoleucine; Inosine; Isoniazid; potassium; D-lactate; L-lactate; Lactose; L-leucine; L-lysine; L-malate; Maltose; Maltohexaose; maltotriose; D-Mannose; D-Mannose 6-phosphate; methanol; D-Methionine; L-methionine; L-methionyl-L-alanine; L-methionine-R-sulfoxide; L-Methionine Sulfoxide; magnesium; Mn2+; D-Mannitol; Menaquinone 7; Menaquinone 8; Nitrous oxide; Sodium; Nicotinate; Nicotinamide; Nitrosochloramphenicol; Ammonium; nickel; Nitric oxide; Nitrite; Nitrate; Nitrazepam, Benzalin, Neozepam; O2; Ornithine; Lead; Protoheme; hydrogenphosphate; Pimelate; (R)-Pantothenate; Diphosphate; L-proline; Putrescine; R406; R788 (Fostamatinib); D-ribose; Riboflavin; Salicin.
Boundary reactions, extracellular space, both ways: D-glucitol; D-serine; L-serine; Siroheme; sulfate; Spermidine; Succinate; Sucrose; Thiamin; Thymidine; trimethylamine; Trimethylamine N-oxide; Trehalose; uracil; Urea; Uridine; L-valine; Xanthine; Zinc.

Subsystem: Exchange/demand reaction